m9-EX_glc__D_e:10.0-EX_gly_e:3.33Context_Model (extrevaro/e-merlin): Transport, Outer Membrane Porin
Organism: Escherichia coli str. K-12 substr. MG1655
26 reactions and 7 genes.
The model file names no subsystems; reactions are grouped by the subsystem or pathway that their identifiers have in BiGG, VMH, KEGG or MetaCyc, so a group may be only a fragment of its pathway.

1. Acetate transport via diffusion (extracellular to periplasm)
   Acetate [extracellular space] <-> Acetate [periplasm]
   Genes: phoE or ompF or ompN or ompC

2. Calcium (Ca+2) transport via diffusion (extracellular to periplasm), EC 3.6.3.8
   Calcium [extracellular space] <-> Calcium [periplasm]
   Genes: phoE or ompF or ompN or ompC

3. Chloride (Cl-1) transport via diffusion (extracellular to periplasm)
   Chloride [extracellular space] <-> Chloride [periplasm]
   Genes: phoE or ompF or ompN or ompC

4. CO2 transport via diffusion (extracellular to periplasm)
   CO2 [extracellular space] <-> CO2 [periplasm]
   Genes: phoE or ompF or ompN or ompC

5. Cobalt (Co+2) transport via diffusion (extracellular to periplasm)
   Co2+ [extracellular space] <-> Co2+ [periplasm]
   Genes: phoE or ompF or ompN or ompC

6. Copper (Cu+2) transport via diffusion (extracellular to periplasm)
   Copper [extracellular space] <-> Copper [periplasm]
   Genes: phoE or ompF or ompN or ompC

7. Formate transport via diffusion (extracellular to periplasm)
   Formate [extracellular space] <-> Formate [periplasm]
   Genes: phoE or ompF or ompN or ompC

8. Iron (II) transport via diffusion (extracellular to periplasm)
   Fe2+ [extracellular space] <-> Fe2+ [periplasm]
   Genes: phoE or ompF or ompN or ompC

9. Glucose transport via diffusion (extracellular to periplasm)
   D-Glucose [extracellular space] <-> D-Glucose [periplasm]
   Genes: phoE or ompF or ompN or ompC

10. L-glutamate transport via diffusion (extracellular to periplasm)
   L-Glutamate [extracellular space] <-> L-Glutamate [periplasm]
   Genes: phoE or ompF or ompN or ompC

11. Iron (III) transport via diffusion (extracellular to periplasm)
   Iron (Fe3+) [extracellular space] <-> Iron (Fe3+) [periplasm]
   Genes: phoE or ompF or ompN or ompC

12. H2O transport via diffusion (extracellular to periplasm)
   H2O [extracellular space] <-> H2O [periplasm]
   Genes: phoE or ompF or ompA or ompG or ompN or ompC or ompL (can also be spontaneous)

13. Glycolate transport via diffusion (extracellular to periplasm)
   Glycolate C2H3O3 [extracellular space] <-> Glycolate C2H3O3 [periplasm]
   Genes: phoE or ompF or ompN or ompC

14. Glycine transport via diffusion (extracellular to periplasm)
   Glycine [extracellular space] <-> Glycine [periplasm]
   Genes: phoE or ompF or ompN or ompC

15. Proton transport via diffusion (extracellular to periplasm)
   H+ [extracellular space] <-> H+ [periplasm]
   Genes: phoE or ompF or ompN or ompC

16. Potassium transport via diffusion (extracellular to periplasm)
   Potassium [extracellular space] <-> Potassium [periplasm]
   Genes: phoE or ompF or ompN or ompC

17. Methanol transport via diffusion (extracellular to periplasm)
   Methanol [extracellular space] <-> Methanol [periplasm]
   Genes: phoE or ompF or ompN or ompC

18. Magnesium (Mg+2) transport via diffusion (extracellular to periplasm)
   Magnesium [extracellular space] <-> Magnesium [periplasm]
   Genes: phoE or ompF or ompN or ompC

19. Molybdate transport via diffusion (extracellular to periplasm)
   Molybdate [extracellular space] <-> Molybdate [periplasm]
   Genes: phoE or ompF or ompN or ompC

20. Manganese (Mn+2) transport via diffusion (extracellular to periplasm)
   Manganese [extracellular space] <-> Manganese [periplasm]
   Genes: phoE or ompF or ompN or ompC

21. Ammonia transport via diffusion (extracellular to periplasm)
   Ammonium [extracellular space] <-> Ammonium [periplasm]
   Genes: phoE or ompF or ompN or ompC

22. Nickel transport via diffusion (extracellular to periplasm)
   Nickel [extracellular space] <-> Nickel [periplasm]
   Genes: phoE or ompF or ompN or ompC

23. Oxygen transport via diffusion (extracellular to periplasm)
   O2 [extracellular space] <-> O2 [periplasm]
   Genes: phoE or ompF or ompN or ompC

24. Phosphate transport via diffusion (extracellular to periplasm)
   Phosphate [extracellular space] <-> Phosphate [periplasm]
   Genes: phoE or ompF or ompN or ompC

25. Sulfate transport via diffusion (extracellular to periplasm)
   Sulfate [extracellular space] <-> Sulfate [periplasm]
   Genes: phoE or ompF or ompN or ompC

26. Zinc (Zn+2) transport via diffusion (extracellular to periplasm)
   Zinc [extracellular space] <-> Zinc [periplasm]
   Genes: phoE or ompF or ompN or ompC